One subsystem of Maribacter_algarum (AuReMe/HoloInteract), a genome-scale metabolic model of Maribacter algarum (ex Zhang et al. 2020): 5 reactions and 8 genes.

reaction | equation | compartment | EC | gene rule | PMID
glycerate kinase | D-glycerate + ATP -> H+ + 2-phospho-D-glycerate + ADP | cytosol | - | FEE95_RS17210 | -
phosphopyruvate hydratase | 2-phospho-D-glycerate <-> phosphoenolpyruvate + H2O | cytosol | - | FEE95_RS01330 | -
pyruvate kinase | H+ + phosphoenolpyruvate + ADP -> pyruvate + ATP | cytosol | - | (FEE95_RS06920) or (FEE95_RS17815) | -
glucose 1-dehydrogenase | D-glucopyranose + NADP+ -> D-glucono-1,5-lactone + NADPH + H+ | cytosol | - | (FEE95_RS09530) or (FEE95_RS08935) or (FEE95_RS03700) or (FEE95_RS00280) | -
D-Glucono-1,5-lactone lactonohydrolase | D-glucono-1,5-lactone + H2O -> H+ + D-gluconate | cytosol | - | - | -

Genes: FEE95_RS01330, FEE95_RS17210, FEE95_RS09530, FEE95_RS08935, FEE95_RS03700, FEE95_RS00280, FEE95_RS06920, FEE95_RS17815

Subsystem: Entner-Doudoroff pathway II (non-phosphorylative)